One subsystem of Path2Models BMID000000141624, a genome-scale metabolic model of Caldivirga maquilingensis (strain ATCC 700844 / DSM 13496 / JCM 10307 / IC-167): 7 reactions and 8 genes.
The model assigns no subsystems; reactions are grouped by the KEGG pathway of their KEGG reaction, so a group may be only a fragment of its pathway. Arrows are two-way because the pipeline did not curate directions.

reaction | equation | compartment | EC | gene rule | PMID
Acetyl-CoA:acetyl-CoA C-acetyltransferase | CoA + acetoacetyl-CoA(4-) <-> 2 acetyl-CoA(4-) | intracellular | 2.3.1.16, 2.3.1.9 | CMAQ_RS06385 or CMAQ_RS09980 | -
L-2-aminoadipate:2-oxoglutarate aminotransferase | 2-oxoglutarate + L-2-aminoadipate <-> 2-oxoadipate(2-) + L-glutamate | intracellular | 2.6.1.39 | CMAQ_RS10110 | -
N6-(L-1,3-Dicarboxypropyl)-L-lysine:NAD+ oxidoreductase | H2O + L-saccharopine + NAD(+) <-> H(+) + NADH(2-) + allysine zwitterion + L-glutamate | intracellular | 1.5.1.9 | MetaCyc_GH9M_1057_MONOMER | -
4-Trimethylammoniobutanal:NAD+ 1-oxidoreductase | H2O + NAD(+) + 4-trimethylammoniobutanal <-> 2 H(+) + NADH(2-) + 4-(trimethylammonio)butanoate | intracellular | 1.2.1.3, 1.2.1.47 | CMAQ_RS09145 | -
(S)-3-Hydroxybutanoyl-CoA:NAD+ oxidoreductase | H(+) + NADH(2-) + acetoacetyl-CoA(4-) <-> (S)-3-hydroxybutanoyl-CoA(4-) + NAD(+) | intracellular | 1.1.1.157, 1.1.1.211, 1.1.1.35 | CMAQ_RS01720 | -
(S)-3-Hydroxybutanoyl-CoA hydro-lyase | H2O + crotonoyl-CoA(4-) <-> (S)-3-hydroxybutanoyl-CoA(4-) | intracellular | 4.2.1.-, 4.2.1.116, 4.2.1.17, 4.2.1.55 | CMAQ_RS01720 or MetaCyc_GH9M_1956_MONOMER | -
Butanoyl-CoA:(acceptor) 2,3-oxidoreductase | H(+) + NADH(2-) + crotonoyl-CoA(4-) <-> butanoyl-CoA + NAD(+) | intracellular | 1.3.1.44, 1.3.8.1, 1.3.99.2 | CMAQ_RS02830 | -

Subsystem: Lysine degradation